AGORA2 Helicobacter pylori GAM265BSii: Pyrimidine catabolism
Organism: Helicobacter pylori GAM265BSii
11 reactions and 7 genes.
Reactions are grouped by the subsystem they have in other AGORA2 strains.

1. ATP:2-deoxy-5-hydroxymethylcytidine-5-diphosphate phosphotransferase (2DOHMC5DPT)
   2-Deoxy-5-hydroxymethylcytidine-5-diphosphate + ATP ⇌ 2-Deoxy-5-hydroxymethylcytidine-5-triphosphate + ADP  (cytoplasm)
   Genes: WP_000813752.1

2. DUTP Diphosphatase (DUTPDP), EC 3.6.1.-, 3.6.1.23, 3.6.1.9
   dUTP + H2O → dUMP + H+ + Diphosphate  (cytoplasm)
   Genes: WP_000694193.1 or HMPREF1421_RS08430

3. 5-Nucleotidase (dUMP) (NTD1), EC 3.1.3.5, 3.1.3.89
   dUMP + H2O → Deoxyuridine + phosphate  (cytoplasm)
   Genes: WP_001957778.1 or HMPREF1421_RS05455

4. 5-Nucleotidase (UMP) (NTD2), EC 3.1.3.5
   H2O + UMP → phosphate + Uridine  (cytoplasm)
   Genes: WP_001957778.1

5. 5-Nucleotidase (dCMP) (NTD3), EC 3.1.3.5, 3.1.3.89
   dCMP + H2O → Deoxycytidine + phosphate  (cytoplasm)
   Genes: WP_001957778.1

6. Deoxycytidine Deaminase (DCYTD), EC 3.5.4.5
   Deoxycytidine + H2O + H+ → Deoxyuridine + Ammonium  (cytoplasm)
   Genes: HMPREF1421_RS09315

7. 5-Nucleotidase (CMP) (NTD4), EC 3.1.3.5, 3.1.3.91
   CMP + H2O → Cytidine + phosphate  (cytoplasm)
   Genes: WP_001957778.1

8. Cytidine Deaminase (CYTD), EC 3.5.4.5
   Cytidine + H2O + H+ → Ammonium + Uridine  (cytoplasm)
   Genes: HMPREF1421_RS09315

9. 5-Nucleotidase (dTMP) (NTD5), EC 3.1.3.35, 3.1.3.5, 3.1.3.89
   dTMP + H2O → phosphate + Thymidine  (cytoplasm)
   Genes: WP_001957778.1

10. 5, 6-Dihydrouracil:NAD+ Oxidoreductase (r0236), EC 1.3.1.1
   5,6-dihydrouracil + NAD+ → H+ + NADH + uracil  (cytoplasm)
   Genes: WP_001958517.1

11. 5, 6-Dihydrothymine:NAD+ Oxidoreductase (r0330), EC 1.3.1.1
   H+ + NADH + Thymine → 5,6-dihydrothymine + NAD+  (cytoplasm)
   Genes: WP_001958517.1

Genes: WP_000813752.1, HMPREF1421_RS09315, WP_000694193.1, HMPREF1421_RS08430, WP_001957778.1, HMPREF1421_RS05455, WP_001958517.1